Glycerolipid metabolism in Thermosipho africanus (strain TCF52B)
Subsystem of Path2Models BMID000000140764, a genome-scale metabolic model of Thermosipho africanus (strain TCF52B). It holds 7 reactions and 13 genes.
The model assigns no subsystems; reactions are grouped by the KEGG pathway of their KEGG reaction, so a group may be only a fragment of its pathway. Arrows are two-way because the pipeline did not curate directions.

1. Digalactosyl-diacylglycerol galactohydrolase, EC 3.2.1.22
   3-[alpha-D-galactosyl-(1->6)-beta-D-galactosyl]-1,2-diacyl-sn-glycerol + H2O ⇌ D-galactopyranose + 1,2-diacyl-3-beta-D-galactosyl-sn-glycerol  (intracellular)
   Genes: THA_1053 or THA_1970

2. acyl-CoA:1-acyl-sn-glycerol-3-phosphate 2-O-acyltransferase, EC 2.3.1.51
   a 1,2-diacylglycerol-3-phosphate + CoA ⇌ 1-acyl-sn-glycerol 3-phosphate + acyl-CoA  (intracellular)
   Genes: THA_1498 or THA_364 or MetaCyc_GJOH_1533_MONOMER

3. acyl-CoA:sn-glycerol-3-phosphate 1-O-acyltransferase, EC 2.3.1.15
   CoA + 1-acyl-sn-glycerol 3-phosphate ⇌ acyl-CoA + sn-glycerol 3-phosphate(2-)  (intracellular)
   Genes: THA_806 or THA_935 or MetaCyc_GJOH_829_MONOMER

4. ATP:glycerol 3-phosphotransferase, EC 2.7.1.30
   H(+) + sn-glycerol 3-phosphate(2-) + ADP ⇌ ATP + alditol  (intracellular)
   Genes: THA_662 or MetaCyc_GJOH_679_MONOMER

5. sn-glycerol-3-phosphate phosphohydrolase, EC 3.1.3.21
   H2O + sn-glycerol 3-phosphate(2-) ⇌ alditol + phosphate  (intracellular)
   Genes: THA_662

6. ATP:1,2-diacylglycerol 3-phosphotransferase, EC 2.7.1.107
   H(+) + a 1,2-diacylglycerol-3-phosphate + ADP ⇌ ATP + 1,2-diacyl-sn-glycerol  (intracellular)
   Genes: THA_95 or MetaCyc_GJOH_97_MONOMER

7. 1,2-diacyl-sn-glycerol 3-phosphate phosphohydrolase, EC 3.1.3.4, 3.1.3.81
   1,2-diacyl-sn-glycerol + phosphate ⇌ a 1,2-diacylglycerol-3-phosphate + H2O  (intracellular)
   Genes: THA_95 or MetaCyc_GJOH_1517_MONOMER

Genes: THA_1498, THA_364, MetaCyc_GJOH_1533_MONOMER, THA_806, THA_935, MetaCyc_GJOH_829_MONOMER, THA_662, MetaCyc_GJOH_679_MONOMER, THA_1053, THA_1970, THA_95, MetaCyc_GJOH_97_MONOMER, MetaCyc_GJOH_1517_MONOMER